ME_matrix_GlcAer_WT (opencobra/cobratoolbox): Reactions with no subsystem (part 14 of 494)
Organism: an organism or community that the file does not name
61636 reactions.

- MetA_hom-L_cplx -> MetA_suchms_cplx. HSST_MetA_B, no gene assigned.
- MetA_suchms_cplx -> CoA + suchms + MetA_mono_inact. HSST_MetA_C, no gene assigned.
- MetA_mono_inact -> MetA_mono + DM_MetA_mono_ProtM_min_slack + DM_MetA_mono_ProtM_max_slack. MetA_DREC, no gene assigned.
- MetA_mono + DM_MetA_mono_ProtM_min_slack + 100000 DM_MetA_mono_ProtM_max_slack ->. DM_MetA_mono, no gene assigned.
- MetB_mono + cys-L + suchms -> MetB_suchms_cplx. SHSL1_MetB_A, no gene assigned.
- MetB_suchms_cplx -> MetB_cyst-L_cplx. SHSL1_MetB_B, no gene assigned.
- MetB_cyst-L_cplx -> H+ + cyst-L + succ + MetB_mono_inact. SHSL1_MetB_C, no gene assigned.
- MetB_mono_inact -> MetB_mono + DM_MetB_mono_ProtM_min_slack + DM_MetB_mono_ProtM_max_slack. MetB_DREC, no gene assigned.
- MetB_mono + DM_MetB_mono_ProtM_min_slack + 100000 DM_MetB_mono_ProtM_max_slack ->. DM_MetB_mono, no gene assigned.
- MalY_mono + H2O + cyst-L -> MalY_cyst-L_cplx. CYSTL_MalY_A, no gene assigned.
- MalY_cyst-L_cplx -> MalY_hcys-L_cplx. CYSTL_MalY_B, no gene assigned.
- MalY_hcys-L_cplx -> hcys-L + Ammonium + pyr + MalY_mono_inact. CYSTL_MalY_C, no gene assigned.
- MalY_mono_inact -> MalY_mono + DM_MalY_mono_ProtM_min_slack + DM_MalY_mono_ProtM_max_slack. MalY_DREC, no gene assigned.
- MalY_mono + DM_MalY_mono_ProtM_min_slack + 100000 DM_MalY_mono_ProtM_max_slack ->. DM_MalY_mono, no gene assigned.
- MmuM_mono + amet + hcys-L -> MmuM_hcys-L_cplx. HCYSMT_MmuM_A, no gene assigned.
- MmuM_hcys-L_cplx -> MmuM_ahcys_cplx. HCYSMT_MmuM_B, no gene assigned.
- MmuM_ahcys_cplx -> S-Adenosyl-L-homocysteine + H+ + met-L + MmuM_mono_inact. HCYSMT_MmuM_C, no gene assigned.
- MmuM_mono_inact -> MmuM_mono + DM_MmuM_mono_ProtM_min_slack + DM_MmuM_mono_ProtM_max_slack. MmuM_DREC, no gene assigned.
- MmuM_mono + DM_MmuM_mono_ProtM_min_slack + 100000 DM_MmuM_mono_ProtM_max_slack ->. DM_MmuM_mono, no gene assigned.
- MmuM_mono + hcys-L + mmet -> MmuM_mmet_cplx. HCYSMT2_MmuM_A, no gene assigned.
- MmuM_mmet_cplx -> MmuM_met-L_cplx. HCYSMT2_MmuM_B, no gene assigned.
- MmuM_met-L_cplx -> H+ + 2 met-L + MmuM_mono_inact. HCYSMT2_MmuM_C, no gene assigned.
- MetH_mono + 5mthf + hcys-L -> MetH_5mthf_cplx. METS_MetH_A, no gene assigned.
- MetH_5mthf_cplx -> MetH_thf_cplx. METS_MetH_B, no gene assigned.
- MetH_thf_cplx -> H+ + met-L + thf + MetH_mono_inact. METS_MetH_C, no gene assigned.
- MetH_mono_inact -> MetH_mono + DM_MetH_mono_ProtM_min_slack + DM_MetH_mono_ProtM_max_slack. MetH_DREC, no gene assigned.
- MetH_mono + DM_MetH_mono_ProtM_min_slack + 100000 DM_MetH_mono_ProtM_max_slack ->. DM_MetH_mono, no gene assigned.
- gly + NAD+ + thf + GcvH_GcvP_GcvT_Lpd_cplx -> GcvH_GcvP_GcvT_Lpd_thf_cplx. GLYCL_GcvH_GcvP_GcvT_Lpd_A, no gene assigned.
- GcvH_GcvP_GcvT_Lpd_thf_cplx -> GcvH_GcvP_GcvT_Lpd_mlthf_cplx. GLYCL_GcvH_GcvP_GcvT_Lpd_B, no gene assigned.
- GcvH_GcvP_GcvT_Lpd_mlthf_cplx -> NADH + CO2 + 5,10-Methylenetetrahydrofolate + Ammonium + GcvH_GcvP_GcvT_Lpd_cplx_inact. GLYCL_GcvH_GcvP_GcvT_Lpd_C, no gene assigned.
- GcvH_GcvP_GcvT_Lpd_cplx_inact -> GcvH_GcvP_GcvT_Lpd_cplx + DM_GcvH_GcvP_GcvT_Lpd_cplx_ProtM_min_slack + DM_GcvH_GcvP_GcvT_Lpd_cplx_ProtM_max_slack. GcvH_GcvP_GcvT_Lpd_DREC, no gene assigned.
- GcvH_GcvP_GcvT_Lpd_cplx + DM_GcvH_GcvP_GcvT_Lpd_cplx_ProtM_min_slack + 100000 DM_GcvH_GcvP_GcvT_Lpd_cplx_ProtM_max_slack ->. DM_GcvH_GcvP_GcvT_Lpd_cplx, no gene assigned.
- PanB_mono + H2O + 3mob + 5,10-Methylenetetrahydrofolate -> PanB_3mob_cplx. MOHMT_PanB_A, no gene assigned.
- PanB_3mob_cplx -> PanB_2dhp_cplx. MOHMT_PanB_B, no gene assigned.
- PanB_2dhp_cplx -> thf + 2dhp + PanB_mono_inact. MOHMT_PanB_C, no gene assigned.
- PanE_mono + H+ + NADPH + 2dhp -> PanE_2dhp_cplx. DPR_PanE_A, no gene assigned.
- PanE_2dhp_cplx -> PanE_pant-R_cplx. DPR_PanE_B, no gene assigned.
- PanE_pant-R_cplx -> NADP+ + pant-R + PanE_mono_inact. DPR_PanE_C, no gene assigned.
- PanE_mono_inact -> PanE_mono + DM_PanE_mono_ProtM_min_slack + DM_PanE_mono_ProtM_max_slack. PanE_DREC, no gene assigned.
- PanE_mono + DM_PanE_mono_ProtM_min_slack + 100000 DM_PanE_mono_ProtM_max_slack ->. DM_PanE_mono, no gene assigned.
- PanC_mono + ATP C10H12N5O13P3 + ala-B + pant-R -> PanC_pant-R_cplx. PANTS_PanC_A, no gene assigned.
- PanC_pant-R_cplx -> PanC_pnto-R_cplx. PANTS_PanC_B, no gene assigned.
- PanC_pnto-R_cplx -> AMP C10H12N5O7P + H+ + Diphosphate + pnto-R + PanC_mono_inact. PANTS_PanC_C, no gene assigned.
- PanC_mono_inact -> PanC_mono + DM_PanC_mono_ProtM_min_slack + DM_PanC_mono_ProtM_max_slack. PanC_DREC, no gene assigned.
- PanC_mono + DM_PanC_mono_ProtM_min_slack + 100000 DM_PanC_mono_ProtM_max_slack ->. DM_PanC_mono, no gene assigned.
- CoaA_mono + ATP C10H12N5O13P3 + pnto-R -> CoaA_pnto-R_cplx. PNTK_CoaA_A, no gene assigned.
- CoaA_pnto-R_cplx -> CoaA_4ppan_cplx. PNTK_CoaA_B, no gene assigned.
- CoaA_4ppan_cplx -> ADP C10H12N5O10P2 + H+ + D-4'-Phosphopantothenate + CoaA_mono_inact. PNTK_CoaA_C, no gene assigned.
- Dfp_mono + CTP C9H12N3O14P3 + cys-L + D-4'-Phosphopantothenate -> Dfp_4ppan_cplx. PPNCL2_Dfp_A, no gene assigned.
- Dfp_4ppan_cplx -> Dfp_4ppcys_cplx_2. PPNCL2_Dfp_B, no gene assigned.
- Dfp_4ppcys_cplx_2 -> CMP C9H12N3O8P + H+ + Diphosphate + N-((R)-4-Phosphopantothenoyl)-L-cysteine + Dfp_mono_inact. PPNCL2_Dfp_C, no gene assigned.
- Dfp_mono + H+ + N-((R)-4-Phosphopantothenoyl)-L-cysteine -> Dfp_4ppcys_cplx. PPCDC_Dfp_A, no gene assigned.
- Dfp_4ppcys_cplx -> Dfp_pan4p_cplx. PPCDC_Dfp_B, no gene assigned.
- Dfp_pan4p_cplx -> CO2 + pan4p + Dfp_mono_inact. PPCDC_Dfp_C, no gene assigned.
- Dfp_mono_inact -> Dfp_mono + DM_Dfp_mono_ProtM_min_slack + DM_Dfp_mono_ProtM_max_slack. Dfp_DREC, no gene assigned.
- Dfp_mono + DM_Dfp_mono_ProtM_min_slack + 100000 DM_Dfp_mono_ProtM_max_slack ->. DM_Dfp_mono, no gene assigned.
- CoaD_mono + ATP C10H12N5O13P3 + H+ + pan4p -> CoaD_pan4p_cplx. PTPATi_CoaD_A, no gene assigned.
- CoaD_pan4p_cplx -> CoaD_dpcoa_cplx. PTPATi_CoaD_B, no gene assigned.
- CoaD_dpcoa_cplx -> Diphosphate + dpcoa + CoaD_mono_inact. PTPATi_CoaD_C, no gene assigned.
- CoaD_mono_inact -> CoaD_mono + DM_CoaD_mono_ProtM_min_slack + DM_CoaD_mono_ProtM_max_slack. CoaD_DREC, no gene assigned.
- CoaD_mono + DM_CoaD_mono_ProtM_min_slack + 100000 DM_CoaD_mono_ProtM_max_slack ->. DM_CoaD_mono, no gene assigned.
- CoaE_mono + ATP C10H12N5O13P3 + dpcoa -> CoaE_dpcoa_cplx. DPCOAK_CoaE_A, no gene assigned.
- CoaE_dpcoa_cplx -> CoaE_coa_cplx. DPCOAK_CoaE_B, no gene assigned.
- CoaE_coa_cplx -> ADP C10H12N5O10P2 + CoA + H+ + CoaE_mono_inact. DPCOAK_CoaE_C, no gene assigned.
- CoaE_mono_inact -> CoaE_mono + DM_CoaE_mono_ProtM_min_slack + DM_CoaE_mono_ProtM_max_slack. CoaE_DREC, no gene assigned.
- CoaE_mono + DM_CoaE_mono_ProtM_min_slack + 100000 DM_CoaE_mono_ProtM_max_slack ->. DM_CoaE_mono, no gene assigned.
- CitG_mono + ATP C10H12N5O13P3 + dpcoa -> CitG_dpcoa_cplx. TPRDCOAS_CitG_A, no gene assigned.
- CitG_dpcoa_cplx -> CitG_2tpr3dpcoa_cplx. TPRDCOAS_CitG_B, no gene assigned.
- CitG_2tpr3dpcoa_cplx -> ade + 2'-(5''-triphosphoribosyl)-3'-dephospho-CoA + CitG_mono_inact. TPRDCOAS_CitG_C, no gene assigned.
- CitG_mono_inact -> CitG_mono + DM_CitG_mono_ProtM_min_slack + DM_CitG_mono_ProtM_max_slack. CitG_DREC, no gene assigned.
- CitG_mono + DM_CitG_mono_ProtM_min_slack + 100000 DM_CitG_mono_ProtM_max_slack ->. DM_CitG_mono, no gene assigned.
- CoaA_mono_inact -> CoaA_mono + DM_CoaA_mono_ProtM_min_slack + DM_CoaA_mono_ProtM_max_slack. CoaA_DREC, no gene assigned.
- CoaA_mono + DM_CoaA_mono_ProtM_min_slack + 100000 DM_CoaA_mono_ProtM_max_slack ->. DM_CoaA_mono, no gene assigned.
- IlvC_mono + H+ + NADPH + 2dhp -> IlvC_2dhp_cplx. DPR_IlvC_A, no gene assigned.
- IlvC_2dhp_cplx -> IlvC_pant-R_cplx. DPR_IlvC_B, no gene assigned.
- IlvC_pant-R_cplx -> NADP+ + pant-R + IlvC_mono_inact. DPR_IlvC_C, no gene assigned.
- IlvC_mono_inact -> IlvC_mono + DM_IlvC_mono_ProtM_min_slack + DM_IlvC_mono_ProtM_max_slack. IlvC_DREC, no gene assigned.
- IlvC_mono + DM_IlvC_mono_ProtM_min_slack + 100000 DM_IlvC_mono_ProtM_max_slack ->. DM_IlvC_mono, no gene assigned.
- IlvC_mono + NADP+ + 23dhmb -> IlvC_23dhmb_cplx. KARA1_IlvC_A, no gene assigned.
- IlvC_23dhmb_cplx -> IlvC_alac-S_cplx. KARA1_IlvC_B, no gene assigned.
- IlvC_alac-S_cplx -> H+ + NADPH + alac-S + IlvC_mono_inact. KARA1_IlvC_C, no gene assigned.
- IlvC_mono + NADP+ + 23dhmp -> IlvC_23dhmp_cplx_R. KARA2_IlvC_E, no gene assigned.
- IlvC_23dhmp_cplx_R -> IlvC_2ahbut_cplx_R. KARA2_IlvC_F, no gene assigned.
- IlvC_2ahbut_cplx_R -> H+ + NADPH + 2ahbut + IlvC_mono_inact. KARA2_IlvC_G, no gene assigned.
- PanB_mono_inact -> PanB_mono + DM_PanB_mono_ProtM_min_slack + DM_PanB_mono_ProtM_max_slack. PanB_DREC, no gene assigned.
- PanB_mono + DM_PanB_mono_ProtM_min_slack + 100000 DM_PanB_mono_ProtM_max_slack ->. DM_PanB_mono, no gene assigned.
- PurN_mono + H+ + thf + fgam -> PurN_fgam_cplx_R. GARFT_PurN_E, no gene assigned.
- PurN_fgam_cplx_R -> PurN_gar_cplx_R. GARFT_PurN_F, no gene assigned.
- PurN_gar_cplx_R -> 10-Formyltetrahydrofolate + gar + PurN_mono_inact. GARFT_PurN_G, no gene assigned.
- 10-Formyltetrahydrofolate + PurN_mono + gar -> PurN_gar_cplx. GARFT_PurN_A, no gene assigned.
- PurN_gar_cplx -> PurN_fgam_cplx. GARFT_PurN_B, no gene assigned.
- PurN_fgam_cplx -> H+ + thf + fgam + PurN_mono_inact. GARFT_PurN_C, no gene assigned.
- PurN_mono_inact -> PurN_mono + DM_PurN_mono_ProtM_min_slack + DM_PurN_mono_ProtM_max_slack. PurN_DREC, no gene assigned.
- PurN_mono + DM_PurN_mono_ProtM_min_slack + 100000 DM_PurN_mono_ProtM_max_slack ->. DM_PurN_mono, no gene assigned.
- PurL_mono + ATP C10H12N5O13P3 + gln-L + H2O + fgam -> PurL_fgam_cplx. PRFGS_PurL_A, no gene assigned.
- PurL_fgam_cplx -> PurL_fpram_cplx. PRFGS_PurL_B, no gene assigned.
- PurL_fpram_cplx -> ADP C10H12N5O10P2 + glu-L + H+ + Phosphate + fpram + PurL_mono_inact. PRFGS_PurL_C, no gene assigned.
- PurL_mono_inact -> PurL_mono + DM_PurL_mono_ProtM_min_slack + DM_PurL_mono_ProtM_max_slack. PurL_DREC, no gene assigned.
- PurL_mono + DM_PurL_mono_ProtM_min_slack + 100000 DM_PurL_mono_ProtM_max_slack ->. DM_PurL_mono, no gene assigned.
- PurM_mono + ATP C10H12N5O13P3 + fpram -> PurM_fpram_cplx. PRAIS_PurM_A, no gene assigned.
- PurM_fpram_cplx -> PurM_air_cplx. PRAIS_PurM_B, no gene assigned.
- PurM_air_cplx -> ADP C10H12N5O10P2 + 2 H+ + Phosphate + air + PurM_mono_inact. PRAIS_PurM_C, no gene assigned.
- PurM_mono_inact -> PurM_mono + DM_PurM_mono_ProtM_min_slack + DM_PurM_mono_ProtM_max_slack. PurM_DREC, no gene assigned.
- PurM_mono + DM_PurM_mono_ProtM_min_slack + 100000 DM_PurM_mono_ProtM_max_slack ->. DM_PurM_mono, no gene assigned.
- PurK_mono + ATP C10H12N5O13P3 + hco3 + air -> PurK_air_cplx. AIRC2_PurK_A, no gene assigned.
- PurK_air_cplx -> PurK_5caiz_cplx. AIRC2_PurK_B, no gene assigned.
- PurK_5caiz_cplx -> ADP C10H12N5O10P2 + H+ + Phosphate + 5caiz + PurK_mono_inact. AIRC2_PurK_C, no gene assigned.
- PurE_mono + 5caiz -> PurE_5caiz_cplx_R. AIRC3_PurE_E, no gene assigned.
- PurE_5caiz_cplx_R -> PurE_5aizc_cplx_R. AIRC3_PurE_F, no gene assigned.
- PurE_5aizc_cplx_R -> 5aizc + PurE_mono_inact. AIRC3_PurE_G, no gene assigned.
- PurE_mono + 5aizc -> PurE_5aizc_cplx. AIRC3_PurE_A, no gene assigned.
- PurE_5aizc_cplx -> PurE_5caiz_cplx. AIRC3_PurE_B, no gene assigned.
- PurE_5caiz_cplx -> 5caiz + PurE_mono_inact. AIRC3_PurE_C, no gene assigned.
- PurE_mono_inact -> PurE_mono + DM_PurE_mono_ProtM_min_slack + DM_PurE_mono_ProtM_max_slack. PurE_DREC, no gene assigned.
- PurE_mono + DM_PurE_mono_ProtM_min_slack + 100000 DM_PurE_mono_ProtM_max_slack ->. DM_PurE_mono, no gene assigned.
- PurC_mono + asp-L + ATP C10H12N5O13P3 + 5aizc -> PurC_5aizc_cplx. PRASCSi_PurC_A, no gene assigned.
- PurC_5aizc_cplx -> PurC_25aics_cplx. PRASCSi_PurC_B, no gene assigned.
- PurC_25aics_cplx -> ADP C10H12N5O10P2 + H+ + Phosphate + 25aics + PurC_mono_inact. PRASCSi_PurC_C, no gene assigned.
- PurC_mono_inact -> PurC_mono + DM_PurC_mono_ProtM_min_slack + DM_PurC_mono_ProtM_max_slack. PurC_DREC, no gene assigned.
- PurC_mono + DM_PurC_mono_ProtM_min_slack + 100000 DM_PurC_mono_ProtM_max_slack ->. DM_PurC_mono, no gene assigned.
- PurK_mono_inact -> PurK_mono + DM_PurK_mono_ProtM_min_slack + DM_PurK_mono_ProtM_max_slack. PurK_DREC, no gene assigned.
- PurK_mono + DM_PurK_mono_ProtM_min_slack + 100000 DM_PurK_mono_ProtM_max_slack ->. DM_PurK_mono, no gene assigned.
- ThiC_mono + H2O + NAD+ + air -> ThiC_air_cplx. AMPMS2_ThiC_A, no gene assigned.
- ThiC_air_cplx -> ThiC_4ampm_cplx. AMPMS2_ThiC_B, no gene assigned.
- ThiC_4ampm_cplx -> 2 for + 3 H+ + NADH + 4-Amino-2-methyl-5-phosphomethylpyrimidine + ThiC_mono_inact. AMPMS2_ThiC_C, no gene assigned.
- ThiD_mono + ATP C10H12N5O13P3 + 4-Amino-2-methyl-5-phosphomethylpyrimidine -> ThiD_4ampm_cplx_2. PMPK_ThiD_A, no gene assigned.
- ThiD_4ampm_cplx_2 -> ThiD_2mahmp_cplx. PMPK_ThiD_B, no gene assigned.
- ThiD_2mahmp_cplx -> ADP C10H12N5O10P2 + 2-Methyl-4-amino-5-hydroxymethylpyrimidine diphosphate + ThiD_mono_inact. PMPK_ThiD_C, no gene assigned.
- Cof_mono + H2O + 2-Methyl-4-amino-5-hydroxymethylpyrimidine diphosphate -> Cof_2mahmp_cplx. 2MAHMP_Cof_A, no gene assigned.
- Cof_2mahmp_cplx -> Cof_4ampm_cplx. 2MAHMP_Cof_B, no gene assigned.
- Cof_4ampm_cplx -> H+ + Phosphate + 4-Amino-2-methyl-5-phosphomethylpyrimidine + Cof_mono_inact. 2MAHMP_Cof_C, no gene assigned.
- Cof_mono_inact -> Cof_mono + DM_Cof_mono_ProtM_min_slack + DM_Cof_mono_ProtM_max_slack. Cof_DREC, no gene assigned.
- Cof_mono + DM_Cof_mono_ProtM_min_slack + 100000 DM_Cof_mono_ProtM_max_slack ->. DM_Cof_mono, no gene assigned.
- ThiE_mono + H+ + 2-Methyl-4-amino-5-hydroxymethylpyrimidine diphosphate + 4-Methyl-5-(2-phosphoethyl)-thiazole -> ThiE_2mahmp_cplx. TMPPP_ThiE_A, no gene assigned.
- ThiE_2mahmp_cplx -> ThiE_thmmp_cplx. TMPPP_ThiE_B, no gene assigned.
- ThiE_thmmp_cplx -> Diphosphate + thmmp + ThiE_mono_inact. TMPPP_ThiE_C, no gene assigned.
- ThiE_mono_inact -> ThiE_mono + DM_ThiE_mono_ProtM_min_slack + DM_ThiE_mono_ProtM_max_slack. ThiE_DREC, no gene assigned.
- ThiE_mono + DM_ThiE_mono_ProtM_min_slack + 100000 DM_ThiE_mono_ProtM_max_slack ->. DM_ThiE_mono, no gene assigned.
- ThiL_mono + ATP C10H12N5O13P3 + thmmp -> ThiL_thmmp_cplx. TMPK_ThiL_A, no gene assigned.
- ThiL_thmmp_cplx -> ThiL_thmpp_cplx. TMPK_ThiL_B, no gene assigned.
- ThiL_thmpp_cplx -> ADP C10H12N5O10P2 + Thiamine diphosphate + ThiL_mono_inact. TMPK_ThiL_C, no gene assigned.
- ThiL_mono_inact -> ThiL_mono + DM_ThiL_mono_ProtM_min_slack + DM_ThiL_mono_ProtM_max_slack. ThiL_DREC, no gene assigned.
- ThiL_mono + DM_ThiL_mono_ProtM_min_slack + 100000 DM_ThiL_mono_ProtM_max_slack ->. DM_ThiL_mono, no gene assigned.
- YmfB_mono + H2O + Thiamine diphosphate -> YmfB_thmpp_cplx. TDP_YmfB_A, no gene assigned.
- YmfB_thmpp_cplx -> YmfB_thmmp_cplx. TDP_YmfB_B, no gene assigned.
- YmfB_thmmp_cplx -> H+ + Phosphate + thmmp + YmfB_mono_inact. TDP_YmfB_C, no gene assigned.
- YmfB_mono_inact -> YmfB_mono + DM_YmfB_mono_ProtM_min_slack + DM_YmfB_mono_ProtM_max_slack. YmfB_DREC, no gene assigned.
- YmfB_mono + DM_YmfB_mono_ProtM_min_slack + 100000 DM_YmfB_mono_ProtM_max_slack ->. DM_YmfB_mono, no gene assigned.
- YmfB_mono + H2O + 2-Methyl-4-amino-5-hydroxymethylpyrimidine diphosphate -> YmfB_2mahmp_cplx. 2MAHMP_YmfB_A, no gene assigned.
- YmfB_2mahmp_cplx -> YmfB_4ampm_cplx. 2MAHMP_YmfB_B, no gene assigned.
- YmfB_4ampm_cplx -> H+ + Phosphate + 4-Amino-2-methyl-5-phosphomethylpyrimidine + YmfB_mono_inact. 2MAHMP_YmfB_C, no gene assigned.
- ThiD_mono_inact -> ThiD_mono + DM_ThiD_mono_ProtM_min_slack + DM_ThiD_mono_ProtM_max_slack. ThiD_DREC, no gene assigned.
- ThiD_mono + DM_ThiD_mono_ProtM_min_slack + 100000 DM_ThiD_mono_ProtM_max_slack ->. DM_ThiD_mono, no gene assigned.
- ThiD_mono + ATP C10H12N5O13P3 + 4ahmmp -> ThiD_4ahmmp_cplx. HMPK1_ThiD_A, no gene assigned.
- ThiD_4ahmmp_cplx -> ThiD_4ampm_cplx. HMPK1_ThiD_B, no gene assigned.
- ThiD_4ampm_cplx -> ADP C10H12N5O10P2 + H+ + 4-Amino-2-methyl-5-phosphomethylpyrimidine + ThiD_mono_inact. HMPK1_ThiD_C, no gene assigned.
- ThiC_mono_inact -> ThiC_mono + DM_ThiC_mono_ProtM_min_slack + DM_ThiC_mono_ProtM_max_slack. ThiC_DREC, no gene assigned.
- ThiC_mono + DM_ThiC_mono_ProtM_min_slack + 100000 DM_ThiC_mono_ProtM_max_slack ->. DM_ThiC_mono, no gene assigned.
- GadA_mono + glu-L + H+ -> GadA_glu-L_cplx. GLUDC_GadA_A, no gene assigned.
- GadA_glu-L_cplx -> GadA_4abut_cplx. GLUDC_GadA_B, no gene assigned.
- GadA_4abut_cplx -> 4-Aminobutanoate + CO2 + GadA_mono_inact. GLUDC_GadA_C, no gene assigned.
- GadA_mono_inact -> GadA_mono + DM_GadA_mono_ProtM_min_slack + DM_GadA_mono_ProtM_max_slack. GadA_DREC, no gene assigned.
- GadA_mono + DM_GadA_mono_ProtM_min_slack + 100000 DM_GadA_mono_ProtM_max_slack ->. DM_GadA_mono, no gene assigned.
- GdhA_mono + glu-L + H2O + NADP+ -> GdhA_glu-L_cplx. GLUDy_GdhA_A, no gene assigned.
- GdhA_glu-L_cplx -> GdhA_akg_cplx. GLUDy_GdhA_B, no gene assigned.
- GdhA_akg_cplx -> H+ + NADPH + akg + Ammonium + GdhA_mono_inact. GLUDy_GdhA_C, no gene assigned.
- GdhA_mono_inact -> GdhA_mono + DM_GdhA_mono_ProtM_min_slack + DM_GdhA_mono_ProtM_max_slack. GdhA_DREC, no gene assigned.
- GdhA_mono + DM_GdhA_mono_ProtM_min_slack + 100000 DM_GdhA_mono_ProtM_max_slack ->. DM_GdhA_mono, no gene assigned.
- GdhA_mono + H+ + NADPH + akg + Ammonium -> GdhA_akg_cplx_R. GLUDy_GdhA_E, no gene assigned.
- GdhA_akg_cplx_R -> GdhA_glu-L_cplx_R. GLUDy_GdhA_F, no gene assigned.
- GdhA_glu-L_cplx_R -> glu-L + H2O + NADP+ + GdhA_mono_inact. GLUDy_GdhA_G, no gene assigned.
- YfbE_mono + glu-L + udpLa4o -> YfbE_udpLa4o_cplx. UDPKAAT_YfbE_A, no gene assigned.
- YfbE_udpLa4o_cplx -> YfbE_udpLa4n_cplx. UDPKAAT_YfbE_B, no gene assigned.
- YfbE_udpLa4n_cplx -> akg + Uridine 5''-diphospho-{beta}-4-deoxy-4-amino-L-arabinose + YfbE_mono_inact. UDPKAAT_YfbE_C, no gene assigned.
- YfbE_mono_inact -> YfbE_mono + DM_YfbE_mono_ProtM_min_slack + DM_YfbE_mono_ProtM_max_slack. YfbE_DREC, no gene assigned.
- YfbE_mono + DM_YfbE_mono_ProtM_min_slack + 100000 DM_YfbE_mono_ProtM_max_slack ->. DM_YfbE_mono, no gene assigned.
- YfbE_mono + akg + Uridine 5''-diphospho-{beta}-4-deoxy-4-amino-L-arabinose -> YfbE_udpLa4n_cplx_R. UDPKAAT_YfbE_E, no gene assigned.
- YfbE_udpLa4n_cplx_R -> YfbE_udpLa4o_cplx_R. UDPKAAT_YfbE_F, no gene assigned.
- YfbE_udpLa4o_cplx_R -> glu-L + udpLa4o + YfbE_mono_inact. UDPKAAT_YfbE_G, no gene assigned.
- AstC_mono + glu-L + acg5sa -> AstC_acg5sa_cplx_R. ACOTA_AstC_E, no gene assigned.
- AstC_acg5sa_cplx_R -> AstC_acorn_cplx_R. ACOTA_AstC_F, no gene assigned.
- AstC_acorn_cplx_R -> N2-Acetyl-L-ornithine + akg + AstC_mono_inact. ACOTA_AstC_G, no gene assigned.
- YgjG_mono + akg + ptrc -> YgjG_ptrc_cplx. PTRCTA_YgjG_A, no gene assigned.
- YgjG_ptrc_cplx -> YgjG_4abutn_cplx. PTRCTA_YgjG_B, no gene assigned.
- YgjG_4abutn_cplx -> glu-L + 4abutn + YgjG_mono_inact. PTRCTA_YgjG_C, no gene assigned.
- YdcW_mono + H2O + NAD+ + 4abutn -> YdcW_4abutn_cplx. ABUTD_YdcW_A, no gene assigned.
- YdcW_4abutn_cplx -> YdcW_4abut_cplx. ABUTD_YdcW_B, no gene assigned.
- YdcW_4abut_cplx -> 2 H+ + NADH + 4-Aminobutanoate + YdcW_mono_inact. ABUTD_YdcW_C, no gene assigned.
- YdcW_mono_inact -> YdcW_mono + DM_YdcW_mono_ProtM_min_slack + DM_YdcW_mono_ProtM_max_slack. YdcW_DREC, no gene assigned.
- YdcW_mono + DM_YdcW_mono_ProtM_min_slack + 100000 DM_YdcW_mono_ProtM_max_slack ->. DM_YdcW_mono, no gene assigned.
- YgjG_mono_inact -> YgjG_mono + DM_YgjG_mono_ProtM_min_slack + DM_YgjG_mono_ProtM_max_slack. YgjG_DREC, no gene assigned.
- YgjG_mono + DM_YgjG_mono_ProtM_min_slack + 100000 DM_YgjG_mono_ProtM_max_slack ->. DM_YgjG_mono, no gene assigned.
- GadB_mono + glu-L + H+ -> GadB_glu-L_cplx. GLUDC_GadB_A, no gene assigned.
- GadB_glu-L_cplx -> GadB_4abut_cplx. GLUDC_GadB_B, no gene assigned.
- GadB_4abut_cplx -> 4-Aminobutanoate + CO2 + GadB_mono_inact. GLUDC_GadB_C, no gene assigned.
- GadB_mono_inact -> GadB_mono + DM_GadB_mono_ProtM_min_slack + DM_GadB_mono_ProtM_max_slack. GadB_DREC, no gene assigned.
- GadB_mono + DM_GadB_mono_ProtM_min_slack + 100000 DM_GadB_mono_ProtM_max_slack ->. DM_GadB_mono, no gene assigned.
- MurI_mono + glu-L -> MurI_glu-L_cplx_R. GLUR_MurI_E, no gene assigned.
- MurI_glu-L_cplx_R -> MurI_glu-D_cplx_R. GLUR_MurI_F, no gene assigned.
- MurI_glu-D_cplx_R -> glu-D + MurI_mono_inact. GLUR_MurI_G, no gene assigned.
- MurI_mono_inact -> MurI_mono + DM_MurI_mono_ProtM_min_slack + DM_MurI_mono_ProtM_max_slack. MurI_DREC, no gene assigned.
- MurI_mono + DM_MurI_mono_ProtM_min_slack + 100000 DM_MurI_mono_ProtM_max_slack ->. DM_MurI_mono, no gene assigned.
- MurI_mono + glu-D -> MurI_glu-D_cplx. GLUR_MurI_A, no gene assigned.
- MurI_glu-D_cplx -> MurI_glu-L_cplx. GLUR_MurI_B, no gene assigned.
- MurI_glu-L_cplx -> glu-L + MurI_mono_inact. GLUR_MurI_C, no gene assigned.
- TyrB_mono + glu-L + 4mop -> TyrB_4mop_cplx. LEUTAi_TyrB_A, no gene assigned.
- TyrB_4mop_cplx -> TyrB_akg_cplx. LEUTAi_TyrB_B, no gene assigned.
- TyrB_akg_cplx -> leu-L + akg + TyrB_mono_inact. LEUTAi_TyrB_C, no gene assigned.
- TyrB_mono_inact -> TyrB_mono + DM_TyrB_mono_ProtM_min_slack + DM_TyrB_mono_ProtM_max_slack. TyrB_DREC, no gene assigned.
- TyrB_mono + DM_TyrB_mono_ProtM_min_slack + 100000 DM_TyrB_mono_ProtM_max_slack ->. DM_TyrB_mono, no gene assigned.
- TyrB_mono + tyr-L + akg -> TyrB_akg_cplx_4. TYRTA_TyrB_A, no gene assigned.
- TyrB_akg_cplx_4 -> TyrB_34hpp_cplx. TYRTA_TyrB_B, no gene assigned.
- TyrB_34hpp_cplx -> glu-L + 34hpp + TyrB_mono_inact. TYRTA_TyrB_C, no gene assigned.
- TyrB_mono + glu-L + 34hpp -> TyrB_34hpp_cplx_R. TYRTA_TyrB_E, no gene assigned.
- TyrB_34hpp_cplx_R -> TyrB_akg_cplx_R_2. TYRTA_TyrB_F, no gene assigned.
- TyrB_akg_cplx_R_2 -> tyr-L + akg + TyrB_mono_inact. TYRTA_TyrB_G, no gene assigned.
- TauD_mono + akg + O2 + taur -> TauD_taur_cplx. TAUDO_TauD_A, no gene assigned.
- TauD_taur_cplx -> TauD_aacald_cplx. TAUDO_TauD_B, no gene assigned.
- TauD_aacald_cplx -> H+ + Aminoacetaldehyde + CO2 + so3 + succ + TauD_mono_inact. TAUDO_TauD_C, no gene assigned.
- TauD_mono_inact -> TauD_mono + DM_TauD_mono_ProtM_min_slack + DM_TauD_mono_ProtM_max_slack. TauD_DREC, no gene assigned.
- TauD_mono + DM_TauD_mono_ProtM_min_slack + 100000 DM_TauD_mono_ProtM_max_slack ->. DM_TauD_mono, no gene assigned.
- q8 + succ + SdhC_SdhD_SdhA_SdhB_cplx -> SdhC_SdhD_SdhA_SdhB_q8_cplx. SUCDi_SdhC_SdhD_SdhA_SdhB_A, no gene assigned.
- SdhC_SdhD_SdhA_SdhB_q8_cplx -> SdhC_SdhD_SdhA_SdhB_fum_cplx. SUCDi_SdhC_SdhD_SdhA_SdhB_B, no gene assigned.
- SdhC_SdhD_SdhA_SdhB_fum_cplx -> fum + q8h2 + SdhC_SdhD_SdhA_SdhB_cplx_inact. SUCDi_SdhC_SdhD_SdhA_SdhB_C, no gene assigned.
- SdhC_SdhD_SdhA_SdhB_cplx_inact -> SdhC_SdhD_SdhA_SdhB_cplx + DM_SdhC_SdhD_SdhA_SdhB_cplx_ProtM_min_slack + DM_SdhC_SdhD_SdhA_SdhB_cplx_ProtM_max_slack. SdhC_SdhD_SdhA_SdhB_DREC, no gene assigned.
- SdhC_SdhD_SdhA_SdhB_cplx + DM_SdhC_SdhD_SdhA_SdhB_cplx_ProtM_min_slack + 100000 DM_SdhC_SdhD_SdhA_SdhB_cplx_ProtM_max_slack ->. DM_SdhC_SdhD_SdhA_SdhB_cplx, no gene assigned.
- NadB_mono + asp-L + fum -> NadB_fum_cplx. ASPO5_NadB_A, no gene assigned.
- NadB_fum_cplx -> NadB_iasp_cplx_3. ASPO5_NadB_B, no gene assigned.
- NadB_iasp_cplx_3 -> H+ + iasp + succ + NadB_mono_inact. ASPO5_NadB_C, no gene assigned.
- ATP C10H12N5O13P3 + CoA + succ + SucC_SucD_cplx -> SucC_SucD_succ_cplx. SUCOAS_SucC_SucD_A, no gene assigned.
- SucC_SucD_succ_cplx -> SucC_SucD_succoa_cplx. SUCOAS_SucC_SucD_B, no gene assigned.
- SucC_SucD_succoa_cplx -> ADP C10H12N5O10P2 + Phosphate + Succinyl-CoA + SucC_SucD_cplx_inact. SUCOAS_SucC_SucD_C, no gene assigned.
- SucC_SucD_cplx_inact -> SucC_SucD_cplx + DM_SucC_SucD_cplx_ProtM_min_slack + DM_SucC_SucD_cplx_ProtM_max_slack. SucC_SucD_DREC, no gene assigned.
- SucC_SucD_cplx + DM_SucC_SucD_cplx_ProtM_min_slack + 100000 DM_SucC_SucD_cplx_ProtM_max_slack ->. DM_SucC_SucD_cplx, no gene assigned.
- ADP C10H12N5O10P2 + Phosphate + Succinyl-CoA + SucC_SucD_cplx -> SucC_SucD_succoa_cplx_R. SUCOAS_SucC_SucD_E, no gene assigned.
- SucC_SucD_succoa_cplx_R -> SucC_SucD_succ_cplx_R. SUCOAS_SucC_SucD_F, no gene assigned.
- SucC_SucD_succ_cplx_R -> ATP C10H12N5O13P3 + CoA + succ + SucC_SucD_cplx_inact. SUCOAS_SucC_SucD_G, no gene assigned.
- PrpB_mono + pyr + succ -> PrpB_succ_cplx_R. MCITL2_PrpB_E, no gene assigned.
- PrpB_succ_cplx_R -> PrpB_micit_cplx_R. MCITL2_PrpB_F, no gene assigned.
- PrpB_micit_cplx_R -> micit + PrpB_mono_inact. MCITL2_PrpB_G, no gene assigned.
- PrpB_mono_inact -> PrpB_mono + DM_PrpB_mono_ProtM_min_slack + DM_PrpB_mono_ProtM_max_slack. PrpB_DREC, no gene assigned.
- PrpB_mono + DM_PrpB_mono_ProtM_min_slack + 100000 DM_PrpB_mono_ProtM_max_slack ->. DM_PrpB_mono, no gene assigned.
- PrpB_mono + micit -> PrpB_micit_cplx. MCITL2_PrpB_A, no gene assigned.
- PrpB_micit_cplx -> PrpB_succ_cplx. MCITL2_PrpB_B, no gene assigned.
- PrpB_succ_cplx -> pyr + succ + PrpB_mono_inact. MCITL2_PrpB_C, no gene assigned.
- PoxB_mono + H2O + pyr + q8 -> PoxB_q8_cplx. POX_PoxB_A, no gene assigned.
- PoxB_q8_cplx -> PoxB_ac_cplx. POX_PoxB_B, no gene assigned.
- PoxB_ac_cplx -> ac + CO2 + q8h2 + PoxB_mono_inact. POX_PoxB_C, no gene assigned.
- PoxB_mono_inact -> PoxB_mono + DM_PoxB_mono_ProtM_min_slack + DM_PoxB_mono_ProtM_max_slack. PoxB_DREC, no gene assigned.
- PoxB_mono + DM_PoxB_mono_ProtM_min_slack + 100000 DM_PoxB_mono_ProtM_max_slack ->. DM_PoxB_mono, no gene assigned.
- Pps_mono + ATP C10H12N5O13P3 + H2O + pyr -> Pps_pyr_cplx. PPS_Pps_A, no gene assigned.
- Pps_pyr_cplx -> Pps_pep_cplx. PPS_Pps_B, no gene assigned.
- Pps_pep_cplx -> AMP C10H12N5O7P + 2 H+ + Phosphate + pep + Pps_mono_inact. PPS_Pps_C, no gene assigned.
- Pps_mono_inact -> Pps_mono + DM_Pps_mono_ProtM_min_slack + DM_Pps_mono_ProtM_max_slack. Pps_DREC, no gene assigned.
- Pps_mono + DM_Pps_mono_ProtM_min_slack + 100000 DM_Pps_mono_ProtM_max_slack ->. DM_Pps_mono, no gene assigned.
- KdsA_mono + H2O + D-Arabinose 5-phosphate + pep -> KdsA_ara5p_cplx. KDOPS_KdsA_A, no gene assigned.
- KdsA_ara5p_cplx -> KdsA_kdo8p_cplx. KDOPS_KdsA_B, no gene assigned.
- KdsA_kdo8p_cplx -> Phosphate + kdo8p + KdsA_mono_inact. KDOPS_KdsA_C, no gene assigned.
- KdsA_mono_inact -> KdsA_mono + DM_KdsA_mono_ProtM_min_slack + DM_KdsA_mono_ProtM_max_slack. KdsA_DREC, no gene assigned.
- KdsA_mono + DM_KdsA_mono_ProtM_min_slack + 100000 DM_KdsA_mono_ProtM_max_slack ->. DM_KdsA_mono, no gene assigned.
- KdsC_mono + H2O + kdo8p -> KdsC_kdo8p_cplx. KDOPP_KdsC_A, no gene assigned.
- KdsC_kdo8p_cplx -> KdsC_kdo_cplx. KDOPP_KdsC_B, no gene assigned.
- KdsC_kdo_cplx -> Phosphate + kdo + KdsC_mono_inact. KDOPP_KdsC_C, no gene assigned.
- KdsC_mono_inact -> KdsC_mono + DM_KdsC_mono_ProtM_min_slack + DM_KdsC_mono_ProtM_max_slack. KdsC_DREC, no gene assigned.
- KdsC_mono + DM_KdsC_mono_ProtM_min_slack + 100000 DM_KdsC_mono_ProtM_max_slack ->. DM_KdsC_mono, no gene assigned.
- KdsB_mono + CTP C9H12N3O14P3 + kdo -> KdsB_kdo_cplx. KDOCT2_KdsB_A, no gene assigned.
- KdsB_kdo_cplx -> KdsB_ckdo_cplx. KDOCT2_KdsB_B, no gene assigned.
- KdsB_ckdo_cplx -> Diphosphate + ckdo + KdsB_mono_inact. KDOCT2_KdsB_C, no gene assigned.
- KdsB_mono_inact -> KdsB_mono + DM_KdsB_mono_ProtM_min_slack + DM_KdsB_mono_ProtM_max_slack. KdsB_DREC, no gene assigned.
- KdsB_mono + DM_KdsB_mono_ProtM_min_slack + 100000 DM_KdsB_mono_ProtM_max_slack ->. DM_KdsB_mono, no gene assigned.
- RfaZ_mono + ckdo + Phospho-heptosyl-phospho-heptosyl-heptosyl-kdo2-lipidA -> RfaZ_phphhlipa_cplx. MOAT3C_RfaZ_A, no gene assigned.
- RfaZ_phphhlipa_cplx -> RfaZ_kphphhlipa_cplx. MOAT3C_RfaZ_B, no gene assigned.
- RfaZ_kphphhlipa_cplx -> CMP C9H12N3O8P + H+ + Kdo-phospho-heptosyl-phospho-heptosyl-heptosyl-kdo2-lipidA + RfaZ_mono_inact. MOAT3C_RfaZ_C, no gene assigned.
- RfaZ_mono_inact -> RfaZ_mono + DM_RfaZ_mono_ProtM_min_slack + DM_RfaZ_mono_ProtM_max_slack. RfaZ_DREC, no gene assigned.
- RfaZ_mono + DM_RfaZ_mono_ProtM_min_slack + 100000 DM_RfaZ_mono_ProtM_max_slack ->. DM_RfaZ_mono, no gene assigned.
- RfaS_mono + DTDP-L-rhamnose + Kdo-phospho-heptosyl-phospho-heptosyl-heptosyl-kdo2-lipidA -> RfaS_dtdprmn_cplx. RHAT1_RfaS_A, no gene assigned.
- RfaS_dtdprmn_cplx -> RfaS_icolipa_cplx. RHAT1_RfaS_B, no gene assigned.
- RfaS_icolipa_cplx -> H+ + DTDP C10H13N2O11P2 + Inner core oligosaccharide lipid A (E coli) + RfaS_mono_inact. RHAT1_RfaS_C, no gene assigned.
- RfaS_mono_inact -> RfaS_mono + DM_RfaS_mono_ProtM_min_slack + DM_RfaS_mono_ProtM_max_slack. RfaS_DREC, no gene assigned.
- RfaS_mono + DM_RfaS_mono_ProtM_min_slack + 100000 DM_RfaS_mono_ProtM_max_slack ->. DM_RfaS_mono, no gene assigned.
- Adk_mono + ATP C10H12N5O13P3 + DTDP C10H13N2O11P2 -> Adk_dtdp_cplx. NDPK4_Adk_A, no gene assigned.
- Adk_dtdp_cplx -> Adk_dttp_cplx. NDPK4_Adk_B, no gene assigned.
- Adk_dttp_cplx -> ADP C10H12N5O10P2 + DTTP C10H13N2O14P3 + Adk_mono_inact. NDPK4_Adk_C, no gene assigned.
- Adk_mono_inact -> Adk_mono + DM_Adk_mono_ProtM_min_slack + DM_Adk_mono_ProtM_max_slack. Adk_DREC, no gene assigned.
- Adk_mono + AMP C10H12N5O7P + ATP C10H12N5O13P3 -> Adk_amp_cplx. ADK1_Adk_A, no gene assigned.
- Adk_amp_cplx -> Adk_adp_cplx. ADK1_Adk_B, no gene assigned.
- Adk_adp_cplx -> 2 ADP C10H12N5O10P2 + Adk_mono_inact. ADK1_Adk_C, no gene assigned.
- Adk_mono + AMP C10H12N5O7P + GTP C10H12N5O14P3 -> Adk_amp_cplx_3. ADK3_Adk_A, no gene assigned.
- Adk_amp_cplx_3 -> Adk_adp_cplx_3. ADK3_Adk_B, no gene assigned.
- Adk_adp_cplx_3 -> ADP C10H12N5O10P2 + GDP C10H12N5O11P2 + Adk_mono_inact. ADK3_Adk_C, no gene assigned.
- Adk_mono + AMP C10H12N5O7P + ITP C10H11N4O14P3 -> Adk_itp_cplx. ADK4_Adk_A, no gene assigned.
- Adk_itp_cplx -> Adk_idp_cplx. ADK4_Adk_B, no gene assigned.
- Adk_idp_cplx -> ADP C10H12N5O10P2 + IDP C10H11N4O11P2 + Adk_mono_inact. ADK4_Adk_C, no gene assigned.
- Adk_mono + ADP C10H12N5O10P2 + IDP C10H11N4O11P2 -> Adk_idp_cplx_R. ADK4_Adk_E, no gene assigned.
- Adk_idp_cplx_R -> Adk_itp_cplx_R. ADK4_Adk_F, no gene assigned.
- Adk_itp_cplx_R -> AMP C10H12N5O7P + ITP C10H11N4O14P3 + Adk_mono_inact. ADK4_Adk_G, no gene assigned.
- YjjX_mono + H2O + ITP C10H11N4O14P3 -> YjjX_itp_cplx. NTP10_YjjX_A, no gene assigned.
- YjjX_itp_cplx -> YjjX_idp_cplx. NTP10_YjjX_B, no gene assigned.
- YjjX_idp_cplx -> H+ + Phosphate + IDP C10H11N4O11P2 + YjjX_mono_inact. NTP10_YjjX_C, no gene assigned.
- YjjX_mono_inact -> YjjX_mono + DM_YjjX_mono_ProtM_min_slack + DM_YjjX_mono_ProtM_max_slack. YjjX_DREC, no gene assigned.
- YjjX_mono + DM_YjjX_mono_ProtM_min_slack + 100000 DM_YjjX_mono_ProtM_max_slack ->. DM_YjjX_mono, no gene assigned.
- YjjX_mono + H2O + DITP(4-) -> YjjX_ditp_cplx. NTP11_YjjX_A, no gene assigned.
- YjjX_ditp_cplx -> YjjX_didp_cplx. NTP11_YjjX_B, no gene assigned.
- YjjX_didp_cplx -> H+ + Phosphate + didp + YjjX_mono_inact. NTP11_YjjX_C, no gene assigned.
- YjjX_mono + H2O + XTP -> YjjX_xtp_cplx. NTP12_YjjX_A, no gene assigned.
- YjjX_xtp_cplx -> YjjX_xdp_cplx. NTP12_YjjX_B, no gene assigned.
- YjjX_xdp_cplx -> H+ + Phosphate + XDP + YjjX_mono_inact. NTP12_YjjX_C, no gene assigned.
- YggV_mono + H2O + ITP C10H11N4O14P3 -> YggV_itp_cplx. NTPP9_YggV_A, no gene assigned.
- YggV_itp_cplx -> YggV_imp_cplx. NTPP9_YggV_B, no gene assigned.
- YggV_imp_cplx -> H+ + Diphosphate + IMP C10H11N4O8P + YggV_mono_inact. NTPP9_YggV_C, no gene assigned.
- YggV_mono_inact -> YggV_mono + DM_YggV_mono_ProtM_min_slack + DM_YggV_mono_ProtM_max_slack. YggV_DREC, no gene assigned.
- YggV_mono + DM_YggV_mono_ProtM_min_slack + 100000 DM_YggV_mono_ProtM_max_slack ->. DM_YggV_mono, no gene assigned.
- YggV_mono + H2O + DITP(4-) -> YggV_ditp_cplx. NTPP10_YggV_A, no gene assigned.
- YggV_ditp_cplx -> YggV_dimp_cplx. NTPP10_YggV_B, no gene assigned.
- YggV_dimp_cplx -> H+ + Diphosphate + DIMP C10H12N4O7P + YggV_mono_inact. NTPP10_YggV_C, no gene assigned.
- YfbR_mono + H2O + DIMP C10H12N4O7P -> YfbR_dimp_cplx. NTD12_YfbR_A, no gene assigned.
- YfbR_dimp_cplx -> YfbR_din_cplx. NTD12_YfbR_B, no gene assigned.
- YfbR_din_cplx -> Phosphate + din + YfbR_mono_inact. NTD12_YfbR_C, no gene assigned.
- XapA_mono + Phosphate + din -> XapA_din_cplx. PUNP6_XapA_A, no gene assigned.
- XapA_din_cplx -> XapA_2dr1p_cplx_3. PUNP6_XapA_B, no gene assigned.
- XapA_2dr1p_cplx_3 -> 2-Deoxy-D-ribose 1-phosphate + hxan + XapA_mono_inact. PUNP6_XapA_C, no gene assigned.
- DeoA_mono + 2-Deoxy-D-ribose 1-phosphate + ura -> DeoA_2dr1p_cplx_R. DURIPP_DeoA_E, no gene assigned.
- DeoA_2dr1p_cplx_R -> DeoA_duri_cplx_R. DURIPP_DeoA_F, no gene assigned.
- DeoA_duri_cplx_R -> Phosphate + duri + DeoA_mono_inact. DURIPP_DeoA_G, no gene assigned.
- DeoA_mono_inact -> DeoA_mono + DM_DeoA_mono_ProtM_min_slack + DM_DeoA_mono_ProtM_max_slack. DeoA_DREC, no gene assigned.
- DeoA_mono + DM_DeoA_mono_ProtM_min_slack + 100000 DM_DeoA_mono_ProtM_max_slack ->. DM_DeoA_mono, no gene assigned.
- DeoA_mono + Phosphate + thymd -> DeoA_thymd_cplx. TMDPP_DeoA_A, no gene assigned.
- DeoA_thymd_cplx -> DeoA_thym_cplx. TMDPP_DeoA_B, no gene assigned.
- DeoA_thym_cplx -> 2-Deoxy-D-ribose 1-phosphate + thym + DeoA_mono_inact. TMDPP_DeoA_C, no gene assigned.
- DeoD_mono + 2-Deoxy-D-ribose 1-phosphate + ura -> DeoD_2dr1p_cplx_R. DURIPP_DeoD_E, no gene assigned.
- DeoD_2dr1p_cplx_R -> DeoD_duri_cplx_R. DURIPP_DeoD_F, no gene assigned.
- DeoD_duri_cplx_R -> Phosphate + duri + DeoD_mono_inact. DURIPP_DeoD_G, no gene assigned.
- DeoD_mono + Phosphate + duri -> DeoD_duri_cplx. DURIPP_DeoD_A, no gene assigned.
- DeoD_duri_cplx -> DeoD_2dr1p_cplx. DURIPP_DeoD_B, no gene assigned.
- DeoD_2dr1p_cplx -> 2-Deoxy-D-ribose 1-phosphate + ura + DeoD_mono_inact. DURIPP_DeoD_C, no gene assigned.
- XapA_mono + gua + 2-Deoxy-D-ribose 1-phosphate -> XapA_2dr1p_cplx_R. PUNP4_XapA_E, no gene assigned.
- XapA_2dr1p_cplx_R -> XapA_dgsn_cplx_R. PUNP4_XapA_F, no gene assigned.
- XapA_dgsn_cplx_R -> Phosphate + dgsn + XapA_mono_inact. PUNP4_XapA_G, no gene assigned.
- XapA_mono + Phosphate + dgsn -> XapA_dgsn_cplx. PUNP4_XapA_A, no gene assigned.
- XapA_dgsn_cplx -> XapA_2dr1p_cplx. PUNP4_XapA_B, no gene assigned.
- XapA_2dr1p_cplx -> gua + 2-Deoxy-D-ribose 1-phosphate + XapA_mono_inact. PUNP4_XapA_C, no gene assigned.
- DeoD_mono + gua + 2-Deoxy-D-ribose 1-phosphate -> DeoD_2dr1p_cplx_R_3. PUNP4_DeoD_E, no gene assigned.
- DeoD_2dr1p_cplx_R_3 -> DeoD_dgsn_cplx_R. PUNP4_DeoD_F, no gene assigned.
- DeoD_dgsn_cplx_R -> Phosphate + dgsn + DeoD_mono_inact. PUNP4_DeoD_G, no gene assigned.
- DeoD_mono + Phosphate + dgsn -> DeoD_dgsn_cplx. PUNP4_DeoD_A, no gene assigned.
- DeoD_dgsn_cplx -> DeoD_2dr1p_cplx_5. PUNP4_DeoD_B, no gene assigned.
- DeoD_2dr1p_cplx_5 -> gua + 2-Deoxy-D-ribose 1-phosphate + DeoD_mono_inact. PUNP4_DeoD_C, no gene assigned.
- XapA_mono + 2-Deoxy-D-ribose 1-phosphate + hxan -> XapA_2dr1p_cplx_R_2. PUNP6_XapA_E, no gene assigned.
- XapA_2dr1p_cplx_R_2 -> XapA_din_cplx_R. PUNP6_XapA_F, no gene assigned.
- XapA_din_cplx_R -> Phosphate + din + XapA_mono_inact. PUNP6_XapA_G, no gene assigned.
- DeoD_mono + Phosphate + din -> DeoD_din_cplx. PUNP6_DeoD_A, no gene assigned.
- DeoD_din_cplx -> DeoD_2dr1p_cplx_7. PUNP6_DeoD_B, no gene assigned.
- DeoD_2dr1p_cplx_7 -> 2-Deoxy-D-ribose 1-phosphate + hxan + DeoD_mono_inact. PUNP6_DeoD_C, no gene assigned.
- DeoD_mono + 2-Deoxy-D-ribose 1-phosphate + hxan -> DeoD_2dr1p_cplx_R_4. PUNP6_DeoD_E, no gene assigned.
- DeoD_2dr1p_cplx_R_4 -> DeoD_din_cplx_R. PUNP6_DeoD_F, no gene assigned.
- DeoD_din_cplx_R -> Phosphate + din + DeoD_mono_inact. PUNP6_DeoD_G, no gene assigned.
- DeoA_mono + 2-Deoxy-D-ribose 1-phosphate + thym -> DeoA_thym_cplx_R. TMDPP_DeoA_E, no gene assigned.
- DeoA_thym_cplx_R -> DeoA_thymd_cplx_R. TMDPP_DeoA_F, no gene assigned.
- DeoA_thymd_cplx_R -> Phosphate + thymd + DeoA_mono_inact. TMDPP_DeoA_G, no gene assigned.
- Gpt_mono + hxan + prpp -> Gpt_hxan_cplx. HXPRT_Gpt_A, no gene assigned.
- Gpt_hxan_cplx -> Gpt_imp_cplx. HXPRT_Gpt_B, no gene assigned.
- Gpt_imp_cplx -> Diphosphate + IMP C10H11N4O8P + Gpt_mono_inact. HXPRT_Gpt_C, no gene assigned.
- GuaB_mono + H2O + NAD+ + IMP C10H11N4O8P -> GuaB_imp_cplx. IMPD_GuaB_A, no gene assigned.
- GuaB_imp_cplx -> GuaB_xmp_cplx. IMPD_GuaB_B, no gene assigned.
- GuaB_xmp_cplx -> H+ + NADH + xmp + GuaB_mono_inact. IMPD_GuaB_C, no gene assigned.
- GuaB_mono_inact -> GuaB_mono + DM_GuaB_mono_ProtM_min_slack + DM_GuaB_mono_ProtM_max_slack. GuaB_DREC, no gene assigned.
- GuaB_mono + DM_GuaB_mono_ProtM_min_slack + 100000 DM_GuaB_mono_ProtM_max_slack ->. DM_GuaB_mono, no gene assigned.
- GuaA_mono + ATP C10H12N5O13P3 + gln-L + H2O + xmp -> GuaA_xmp_cplx. GMPS2_GuaA_A, no gene assigned.
- GuaA_xmp_cplx -> GuaA_glu-L_cplx. GMPS2_GuaA_B, no gene assigned.
- GuaA_glu-L_cplx -> AMP C10H12N5O7P + glu-L + GMP C10H12N5O8P + 2 H+ + Diphosphate + GuaA_mono_inact. GMPS2_GuaA_C, no gene assigned.
- GuaA_mono_inact -> GuaA_mono + DM_GuaA_mono_ProtM_min_slack + DM_GuaA_mono_ProtM_max_slack. GuaA_DREC, no gene assigned.
- GuaA_mono + DM_GuaA_mono_ProtM_min_slack + 100000 DM_GuaA_mono_ProtM_max_slack ->. DM_GuaA_mono, no gene assigned.
- IlvE_mono + glu-L + phpyr -> IlvE_phpyr_cplx_R. PHETA1_IlvE_E, no gene assigned.
- IlvE_phpyr_cplx_R -> IlvE_akg_cplx_R_2. PHETA1_IlvE_F, no gene assigned.
- IlvE_akg_cplx_R_2 -> phe-L + akg + IlvE_mono_inact. PHETA1_IlvE_G, no gene assigned.
- IlvE_mono + val-L + akg -> IlvE_akg_cplx_6. VALTA_IlvE_A, no gene assigned.
- IlvE_akg_cplx_6 -> IlvE_3mob_cplx. VALTA_IlvE_B, no gene assigned.
- IlvE_3mob_cplx -> glu-L + 3mob + IlvE_mono_inact. VALTA_IlvE_C, no gene assigned.
- AvtA_mono + ala-L + 3mob -> AvtA_3mob_cplx. VPAMT_AvtA_A, no gene assigned.
- AvtA_3mob_cplx -> AvtA_pyr_cplx. VPAMT_AvtA_B, no gene assigned.
- AvtA_pyr_cplx -> val-L + pyr + AvtA_mono_inact. VPAMT_AvtA_C, no gene assigned.
- AvtA_mono_inact -> AvtA_mono + DM_AvtA_mono_ProtM_min_slack + DM_AvtA_mono_ProtM_max_slack. AvtA_DREC, no gene assigned.
- AvtA_mono + DM_AvtA_mono_ProtM_min_slack + 100000 DM_AvtA_mono_ProtM_max_slack ->. DM_AvtA_mono, no gene assigned.
- H+ + 2 pyr + IlvN_IlvB_cplx -> IlvN_IlvB_pyr_cplx. ACLS_IlvN_IlvB_A, no gene assigned.
- IlvN_IlvB_pyr_cplx -> IlvN_IlvB_alac-S_cplx. ACLS_IlvN_IlvB_B, no gene assigned.
- IlvN_IlvB_alac-S_cplx -> alac-S + CO2 + IlvN_IlvB_cplx_inact. ACLS_IlvN_IlvB_C, no gene assigned.